Exchange and demand reactions in Gardnerella vaginalis
Subsystem of 2702.333 (emmamglass/bacterialvaginosis_interactions), a genome-scale metabolic model of Gardnerella vaginalis. It holds 68 reactions.

Boundary reactions, extracellular, both ways: Supraene; L-met-L-ala; fe3; 5-Methyltetrahydrofolate; L-ala-L-leu; 3-Methyl-2-oxobutanoate; Dethiobiotin; 3MOP; dAMP; L-ala-L-his; Sphinganine 1-phosphate; Tetradecenoyl-CoA; K+; L-Prolinylglycine; TPP; Cl-; Farnesylfarnesylgeraniol; fructoselysine; UDP-N-acetylglucosamine; Mn2+; Malonyl-CoA; tetracosanoate; L-ala-L-gln; Catechol; L-alanine-D-glutamate-meso-2,6-diaminoheptanedioate-D-alanine; Ca2+; Farnesyldiphosphate; Na+; Tetrathionate; Mg; Acetyl-ACP; hexadecanoyl-acp; Oxaloacetate; Co3+; Ala-Ala; Selenite; FADH2; Celloheptaose; Selenocysteine; Citrate; H+; H2O; methymenaquinol 7; Sulfite; L-Alanine; L-Arginine; L-Asparagine; L-Aspartate; L-Cysteine; L-Glutamine; L-Glutamate; Glycine; L-Histidine; L-Isoleucine; L-Leucine; L-Lysine; L-Methionine; L-Phenylalanine; L-Proline; L-Serine; L-Threonine; L-Tryptophan; L-Tyrosine; L-Valine; D-Glucose; Co2+; Fe2+.
Boundary reactions, cytosol, leaves the system: Biomass.